Generated by homology with MetaCyc database (JunGeng/Microbiota-D3): L-phenylalanine biosynthesis I
Organism: Haemophilus parainfluenzae ATCC 33392
3 reactions and 3 genes.

1. chorismate mutase (CHORISMATEMUT-RXN), EC 5.4.99.5
   chorismate <=> prephenate  (system)
   Genes: tyrA [WP_005696022.1] or pheA [WP_005696521.1]
   Rhea 13900; KEGG R01715

2. prephenate dehydratase (PREPHENATEDEHYDRAT-RXN), EC 4.2.1.51
   prephenate + H+ <=> CO2 + 3-phenyl-2-oxopropanoate + H2O  (system)
   Genes: pheA [WP_005696521.1]
   Rhea 21651; KEGG R01373

3. phenylalanine aminotransferase;phenylalanine transaminase;glutamate:phenylpyruvate aminotransferase;glutamate:phenylalanine aminotransferase;L-phenylalanine aminotransferase;L-phenylalanine:2-oxoglutarate aminotransferase;L-phenylalanine transaminase (RXN-10814), EC 2.6.1.1, 2.6.1.57, 2.6.1.27
   2-oxoglutarate + L-phenylalanine <=> L-glutamate + 3-phenyl-2-oxopropanoate  (system)
   Genes: I6H57_RS04155 [WP_005696142.1]
   Rhea 25155; KEGG R00694